One subsystem of simplified_wt_putida (SBGlab/PET2PHA), a genome-scale metabolic model of Pseudomonas putida KT2440: 4 reactions and 4 genes.
The model file names no subsystems; reactions are grouped by the subsystem or pathway that their identifiers have in BiGG, VMH, KEGG or MetaCyc, so a group may be only a fragment of its pathway.

reaction | equation | compartment | EC | gene rule | PMID
selenate adenylyltransferase | ATP + H + Selenate -> Diphosphate + Adenylylselenate | cytosol | 2.7.7.4 | PP_1303 and PP_1304 | -
adenylyl selenate kinase | ATP + Adenylylselenate -> ADP + H + 3 Phosphoadenylylselenate | cytosol | 2.7.1.25 | PP_1303 and PP_1304 | -
selenomethionine adenosyltransferase | ATP + H2O + Selenomethionine -> Phosphate + Diphosphate + Se_Adenosylselenomethionine | cytosol | 2.5.1.6 | PP_4967 | -
Selenophosphate synthase | ATP + H2O + Selenide -> Phosphate + AMP + Selenophosphate | cytosol | 2.7.9.3 | PP_0823 | -

Subsystem: Selenoamino acid metabolism